SRR9206496.asm1 (Gibbons-Lab/2021_microbiome_course_data): Pyruvate metabolism
Organism: an organism or community that the file does not name
20 reactions and 25 genes.
The model file names no subsystems; reactions are grouped by the subsystem or pathway that their identifiers have in BiGG, VMH, KEGG or MetaCyc, so a group may be only a fragment of its pathway.

1. AADb
   Acetate + ATP <-> Acetyl-adenylate + Diphosphate  (cytosol)
   Genes: k141_128_201

2. AADa
   Acetyl-adenylate + CoA <-> Acetyl-CoA + AMP  (cytosol)
   Genes: k141_128_201

3. Acetaldehyde dehydrogenase (acetylating), EC 1.2.1.10
   Acetaldehyde + CoA + NAD+ <-> Acetyl-CoA + H+ + NADH  (cytosol)
   Genes: k141_128_214
   Rhea 23288, 23289; KEGG R00228; MetaNetX MNXR95210

4. Phosphotransacetylase, EC 2.3.1.8
   Acetyl-CoA + Phosphate <-> Acetyl phosphate + CoA  (cytosol)
   Genes: k141_159_8 or k141_96_11
   Rhea 19521, 19522; KEGG R00230; MetaNetX MNXR103319

5. Acetate kinase, EC 2.7.2.1, 2.7.2.15
   Acetate + ATP <-> Acetyl phosphate + ADP  (cytosol)
   Genes: k141_50_103 or k141_96_10
   Rhea 11352, 11353; KEGG R00315; MetaNetX MNXR95269

6. Succinyl-CoA:acetate CoA transferase, EC 2.8.3.18
   Acetate + Succinyl-CoA <-> Acetyl-CoA + Succinate  (cytosol)
   Genes: k141_101_79
   Rhea 35711, 35712; KEGG R10343; MetaNetX MNXR104636

7. 2-alpha-Hydroxyethylthiamine diphosphate lipoamide
   Hydroxy ethyl Thiamin diphosphate + Lipoamide <-> S-Acetyldihydrolipoamide + Thiamine diphosphate  (cytosol)
   Genes: k141_35_30

8. Acetyl-CoA synthetase, EC 6.2.1.1
   Acetate + ATP + CoA -> Acetyl-CoA + AMP + Diphosphate  (cytosol)
   Genes: k141_128_201
   Rhea 23176, 23177; KEGG R00235; MetaNetX MNXR95413

9. Aldose reductase (acetol)
   Acetol cytosol + H+ + NADPH -> (S)-Propane-1,2-diol + NADP+  (cytosol)
   Genes: k141_27_128
   MetaNetX MNXR95789

10. D-Lactaldehyde NAD+ oxidoreductase (glutathione-formylating)
   Reduced glutathione + D-Lactaldehyde + NAD+ <-> H+ + (R)-S-Lactoylglutathione + NADH  (cytosol)
   KEGG R03082; MetaNetX MNXR101009

11. Lactate racemase, EC 5.1.2.1
   L-Lactate <-> D-Lactate  (cytosol)
   Rhea 10960, 10961; KEGG R01450; MetaNetX MNXR101281

12. D-lactate dehydrogenase, EC 1.1.1.28
   D-Lactate + NAD+ <-> H+ + NADH + Pyruvate  (cytosol)
   Genes: k141_144_54 or k141_1_145
   Rhea 16369, 16370; KEGG R00704; MetaNetX MNXR101037

13. Pyruvate formate lyase, EC 2.3.1.54
   CoA + Pyruvate -> Acetyl-CoA + Formate  (cytosol)
   Genes: k141_126_144 or k141_57_17 or (k141_126_144 and k141_126_145) or (k141_57_17 and k141_57_18)
   Rhea 11844, 11845; KEGG R00212; MetaNetX MNXR102514

14. Pyruvate flavodoxin oxidoreductase, EC 1.2.7.-, 1.2.7.1
   CoA + Flavodoxin (oxidized) - obsolete + H+ + Pyruvate -> Acetyl-CoA + CO2 + Flavodoxin (reduced) - obsolete  (cytosol)
   Genes: (k141_130_20 and k141_23_3) or (k141_23_3 and k141_35_31)
   KEGG R10866; MetaNetX MNXR102515

15. Pyruvate oxidase
   H+ + O2 + Phosphate + Pyruvate -> Acetyl phosphate + CO2 + Hydrogen peroxide  (cytosol)
   Genes: k141_41_42

16. Sodium transport out via ABC system, EC 3.6.3.15, 3.6.3.7
   ATP [cytosol] + H2O [cytosol] + Sodium [cytosol] -> ADP [cytosol] + H+ [cytosol] + Sodium [extracellular space] + Phosphate [cytosol]
   Genes: k141_48_256 or (k141_9_13 and k141_9_14)
   Rhea 14633, 14634; MetaNetX MNXR101802

17. Oxaloacetate decarboxylase, EC 1.1.1.38, 1.1.1.40, 4.1.1.3
   H+ + Oxaloacetate -> CO2 + Pyruvate  (cytosol)
   Genes: k141_138_30 or k141_159_8
   Rhea 15641, 15642; KEGG R00217; MetaNetX MNXR102097

18. Oxaloacetate decarboxylase sodium pump
   H+ [cytosol] + 2 Sodium [cytosol] + Oxaloacetate [cytosol] -> CO2 [cytosol] + 2 Sodium [periplasm] + Pyruvate [cytosol]
   Genes: k141_138_30 and k141_69_24
   MetaNetX MNXR102098

19. Alcohol dehydrogenase  reverse rxn  acetaldehyde   ethanol, EC 1.1.1.1, 1.1.1.71
   Acetaldehyde + H+ + NADH <-> Ethanol + NAD+  (cytosol)
   Genes: k141_128_190 or k141_128_214
   Rhea 25290, 25291; KEGG R00754; MetaNetX MNXR95725

20. Alcohol dehydrogenase (ethanol), EC 1.1.1.1, 1.1.1.71
   Ethanol + NAD+ <-> Acetaldehyde + H+ + NADH  (cytosol)
   Genes: k141_128_190 or k141_128_214
   Rhea 25290, 25291; KEGG R00754; MetaNetX MNXR95725

Genes: k141_128_201, k141_128_214, k141_50_103, k141_96_10, k141_35_30, k141_128_190, k141_27_128, k141_144_54, k141_1_145, k141_48_256, k141_9_13, k141_9_14, k141_138_30, k141_159_8, k141_69_24, k141_126_144, k141_57_17, k141_126_145, k141_57_18, k141_130_20, k141_23_3, k141_35_31, k141_96_11, k141_41_42, k141_101_79